One subsystem of EMBL GEMs Acidipropionibacterium jensenii DSM 20535, a genome-scale metabolic model of Acidipropionibacterium jensenii DSM 20535: 9 reactions and 1 gene.
The model file names no subsystems; reactions are grouped by the subsystem or pathway that their identifiers have in BiGG, VMH, KEGG or MetaCyc, so a group may be only a fragment of its pathway.

- 3 H+ + (S)-Methylmalonyl-CoA + 2 NADPH + Arachidic acid → CO2 + CoA + H2O + 2 NADP+ + Methyl behenic acid in the cytosol. FASm220, encoded by WP_036982584.1.
- 3 H+ + (S)-Methylmalonyl-CoA + 2 NADPH + Methyl behenic acid → CO2 + CoA + H2O + 2 NADP+ + Dimethyl lignoceric acid in the cytosol. FASm240, encoded by WP_036982584.1.
- 3 H+ + (S)-Methylmalonyl-CoA + 2 NADPH + Dimethyl lignoceric acid → CO2 + CoA + H2O + 2 NADP+ + Tri-methyl hexacosanoate in the cytosol. FASm260, encoded by WP_036982584.1.
- 3 H+ + (S)-Methylmalonyl-CoA + 2 NADPH + Tri-methyl hexacosanoate → CO2 + CoA + H2O + 2 NADP+ + Tetra-methyl octacosanoate in the cytosol. FASm280, encoded by WP_036982584.1.
- 2 H+ + 2 Tetra-methyl octacosanoate + Phthiocerol A → 2 H2O + Phthiocerol dimycocerosate A (Mtb) in the cytosol. PDIMAS, no gene assigned.
- 14 H+ + 2 Malonyl-CoA + 2 (S)-Methylmalonyl-CoA + 10 NADPH + Eicosanoyl-ACP (n-C20:0) → 2 CO2 + 4 CoA + 5 H2O + 10 NADP+ + Phthiocerol precursor bound ACP in the cytosol. PREPTHS, no gene assigned.
- H2O + Phthiocerol precursor bound ACP → Acyl carrier protein + H+ + Phthiocerol precursor in the cytosol. PREPHACPH, no gene assigned.
- H+ + Phthiocerol precursor → CO2 + Phthiodolone in the cytosol. PHTHDLS, no gene assigned.
- S-Adenosyl-L-methionine + NADPH + Phthiodolone → S-Adenosyl-L-homocysteine + NADP+ + Phthiocerol A in the cytosol. PHTHS, no gene assigned.

Subsystem: Membrane Metabolism